Cardiolipin Biosynthesis CL(a-13:0/i-16:0/i-12:0/i-12:0)[rac] (SMP0513663)

Organism: Mus musculus
Category: Metabolite Pathway / Metabolic

Summary:
Cardiolipin (CL) is an important component of the inner mitochondrial membrane where it constitutes about 20% of the total lipid composition. It is essential for the optimal function of numerous enzymes that are involved in mitochondrial energy metabolism (Wikipedia). Cardiolipin biosynthesis occurs mainly in the mitochondria, but there also exists an alternative synthesis route for CDP-diacylglycerol that takes place in the endoplasmic reticulum. This second route may supplement this pathway. All membrane-localized enzymes are coloured dark green in the image. First, dihydroxyacetone phosphate (or glycerone phosphate) from glycolysis is used by the cytosolic enzyme glycerol-3-phosphate dehydrogenase [NAD(+)] to synthesize sn-glycerol 3-phosphate. Second, the mitochondrial outer membrane enzyme glycerol-3-phosphate acyltransferase esterifies an acyl-group to the sn-1 position of sn-glycerol 3-phosphate to form 1-acyl-sn-glycerol 3-phosphate (lysophosphatidic acid or LPA). Third, the enzyme 1-acyl-sn-glycerol-3-phosphate acyltransferase converts LPA into phosphatidic acid (PA or 1,2-diacyl-sn-glycerol 3-phosphate) by esterifying an acyl-group to the sn-2 position of the glycerol backbone. PA is then transferred to the inner mitochondrial membrane to continue cardiolipin synthesis. Fourth, magnesium-dependent phosphatidate cytidylyltransferase catalyzes the conversion of PA into CDP-diacylglycerol. Fifth, CDP-diacylglycerol--glycerol-3-phosphate 3-phosphatidyltransferase synthesizes phosphatidylglycerophosphate (PGP). Sixth, phosphatidylglycerophosphatase and protein-tyrosine phosphatase dephosphorylates PGP to form phosphatidylglycerol (PG). Last, cardiolipin synthase catalyzes the synthesis of cardiolipin by transferring a phosphatidyl group from a second CDP-diacylglycerol to PG. It requires a divalent metal cation cofactor.

Reactions among these elements:
1. Dihydroxyacetone phosphate + NADH => Glycerol 3-phosphate + NAD; catalysed by Glycerol-3-phosphate dehydrogenase [NAD(+)], cytoplasmic (Gpd1)
2. Anteisotridecanoyl-CoA + Glycerol 3-phosphate => Coenzyme A + LysoPA(a-13:0/0:0); catalysed by Glycerol-3-phosphate acyltransferase
3. LysoPA(a-13:0/0:0) + Isohexadecanoyl-CoA => PA(a-13:0/i-16:0) + Coenzyme A; catalysed by 1-Acyl-sn-glycerol-3-phosphate acyltransferase epsilon
4. Cytidine triphosphate + PA(a-13:0/i-16:0) => Pyrophosphate + CDP-DG(a-13:0/i-16:0); catalysed by Phosphatidate cytidylyltransferase 2
5. CDP-DG(a-13:0/i-16:0) + Glycerol 3-phosphate => PGP(a-13:0/i-16:0) + Cytidine monophosphate; catalysed by CDP-diacylglycerol--glycerol-3-phosphate 3-phosphatidyltransferase, mitochondrial

Proteins:
Glycerol-3-phosphate dehydrogenase [NAD(+)], cytoplasmic (Gpd1, P13707); Glycerol-3-phosphate dehydrogenase [NAD(+)], cytoplasmic (Gpd1, Q5DTS5); 1-Acyl-sn-glycerol-3-phosphate acyltransferase epsilon (Agpat5, Q9D1E8); 1-acyl-sn-glycerol-3-phosphate acyltransferase epsilon (Agpat5, Q8CGN6); Phosphatidate cytidylyltransferase 2 (Cds2, Q99L43); Phosphatidate cytidylyltransferase 2 (Cds2, Q6NSU1); CDP-diacylglycerol--glycerol-3-phosphate 3-phosphatidyltransferase, mitochondrial (Pgs1, Q8BHF7); CDP-diacylglycerol--glycerol-3-phosphate 3-phosphatidyltransferase, mitochondrial (Pgs1, Q8R4R7); Phosphatidylglycerophosphatase and protein-tyrosine phosphatase 1 (Ptpmt1, Q66GT5); Phosphatidylglycerophosphatase and protein-tyrosine phosphatase 1 (Ptpmt1, Q9D622); Glycerol-3-phosphate acyltransferase; Cardiolipin synthase

Genes in the diagram:
Gpam, Crls1

Metabolites:
Anteisotridecanoyl-CoA; CDP-DG(a-13:0/i-16:0); CDP-DG(i-12:0/i-12:0); Coenzyme A; Cytidine monophosphate; Cytidine triphosphate; Dihydroxyacetone phosphate; Glycerol 3-phosphate; Hydrogen Ion; Isohexadecanoyl-CoA; LysoPA(a-13:0/0:0); NAD; NADH; PA(a-13:0/i-16:0); PG(16:0/16:0); PGP(a-13:0/i-16:0); Phosphate; Pyrophosphate; Water

References:
PMID 3027100, PMID 3755721, PMID 3015943, PMID 1721057, PMID 16682971, PMID 16141072